# 2-Oxocarboxylic acid metabolism - Wolbachia endosymbiont of Spodoptera picta
KEGG pathway wes01210
Organism: Wolbachia endosymbiont of Spodoptera picta (Prokaryotes > Bacteria > Alphaproteobacteria > Wolbachia)
Projected from a reference pathway through KEGG orthologs, so not all of it need apply to this organism.
Class: Pathway map

2-Oxocarboxylic acids, also called 2-oxo acids and alpha-keto acids, are the most elementary set of metabolites that includes pyruvate (2-oxopropanoate), 2-oxobutanoate, oxaloacetate (2-oxosuccinate) and 2-oxoglutarate. This diagram illustrates the architecture of chain extension and modification reaction modules for 2-oxocarboxylic acids. The chain extension module RM001 is a tricarboxylic pathway where acetyl-CoA derived carbon is used to extend the chain length by one. The chain modification modules RM002 (including RM032) and RM033, together with a reductive amination step (RC00006 or RC00036), generate basic and branched-chain amino acids, respectively. The modification module RM030 is used in the biosynthesis of glucosinolates, a class of plant secondary metabolites, for conversion to oxime followed by addition of thio-glucose moiety. Furthermore, the chain extension from 2-oxoadipate to 2-oxosuberate is followed by coenzyme B biosynthesis in methonogenic archaea.

## Citrate cycle, first carbon oxidation, oxaloacetate => 2-oxoglutarate (module M00010, complete in this genome)
Step 1: Oxaloacetate + Acetyl-CoA => Citrate. Citrate + CoA <=> Acetyl-CoA + H2O + Oxaloacetate (R00351, EC 2.3.3.1). Catalysed by citrate synthase: JKF54_03655.
Step 2: Citrate => Isocitrate. Citrate <=> cis-Aconitate + H2O (R01325, EC 4.2.1.3). Catalysed by aconitate hydratase: acnA (JKF54_04755). Then: Isocitrate <=> cis-Aconitate + H2O (R01900, EC 4.2.1.3). Catalysed by aconitate hydratase: acnA. Alternatively: Citrate <=> Isocitrate (R01324, EC 4.2.1.3). Catalysed by aconitate hydratase: acnA.
Step 3: Isocitrate => 2-Oxoglutarate. Isocitrate + NADP+ <=> Oxalosuccinate + NADPH + H+ (R01899, EC 1.1.1.42). Catalysed by isocitrate dehydrogenase: icd (JKF54_02170). Then: Oxalosuccinate <=> 2-Oxoglutarate + CO2 (R00268, EC 1.1.1.42). Catalysed by isocitrate dehydrogenase: icd. Alternatively: Isocitrate + NADP+ <=> 2-Oxoglutarate + CO2 + NADPH + H+ (R00267, EC 1.1.1.42). Catalysed by isocitrate dehydrogenase: icd.

## Further reactions
- N-Acetyl-L-glutamate => N-Acetyl-L-glutamate 5-phosphate. ATP + N-Acetyl-L-glutamate <=> ADP + N-Acetyl-L-glutamate 5-phosphate (R02649, EC 2.7.2.8). Catalysed by acetylglutamate kinase: argB (JKF54_01450).
- N-Acetyl-L-glutamate 5-semialdehyde => N-Acetylornithine. N-Acetylornithine + 2-Oxoglutarate <=> N-Acetyl-L-glutamate 5-semialdehyde + L-Glutamate (R02283, EC 2.6.1.11). Catalysed by acetylornithine/N-succinyldiaminopimelate aminotransferase: JKF54_03235.
- L-Aspartate => 4-Phospho-L-aspartate. ATP + L-Aspartate <=> ADP + 4-Phospho-L-aspartate (R00480, EC 2.7.2.4). Catalysed by aspartate kinase: JKF54_04170.
- 4-Phospho-L-aspartate => L-Aspartate 4-semialdehyde. L-Aspartate 4-semialdehyde + Orthophosphate + NADP+ <=> 4-Phospho-L-aspartate + NADPH + H+ (R02291, EC 1.2.1.11). Catalysed by aspartate-semialdehyde dehydrogenase: JKF54_02935.
- Links 2-Oxoglutarate + L-Phenylalanine and L-Glutamate + Phenylpyruvate. L-Phenylalanine + 2-Oxoglutarate <=> Phenylpyruvate + L-Glutamate (R00694, EC 2.6.1.1). Catalysed by aspartate aminotransferase: JKF54_03540.
- Links 2-Oxoglutarate + L-Tyrosine and L-Glutamate + 3-(4-Hydroxyphenyl)pyruvate. L-Tyrosine + 2-Oxoglutarate <=> 3-(4-Hydroxyphenyl)pyruvate + L-Glutamate (R00734, EC 2.6.1.1). Catalysed by aspartate aminotransferase: JKF54_03540.
- 2-Oxoglutarate => Succinyl-CoA. 2-Oxoglutarate + CoA + NAD+ <=> Succinyl-CoA + CO2 + NADH + H+ (R08549, EC 1.2.1.105). Catalysed by 2-oxoglutarate dehydrogenase E1 component: JKF54_01900; dihydrolipoyl dehydrogenase: lpdA (JKF54_00735), lpdA (JKF54_04200); 2-oxoglutarate dehydrogenase E2 component (dihydrolipoamide succinyltransferase): odhB (JKF54_01555).
- 2-Oxoadipate => Glutaryl-CoA. 2-Oxoadipate + CoA + NAD+ <=> Glutaryl-CoA + CO2 + NADH + H+ (R01933, EC 1.2.1.-). Catalysed by dihydrolipoyl dehydrogenase: lpdA; 2-oxoglutarate dehydrogenase E2 component (dihydrolipoamide succinyltransferase): odhB.
- Pyruvate => Acetyl-CoA. Pyruvate + CoA + NAD+ <=> Acetyl-CoA + CO2 + NADH + H+ (R00209, EC 1.2.1.104). Catalysed by pyruvate dehydrogenase E1 component subunit alpha: pdhA (JKF54_00750); pyruvate dehydrogenase E1 component subunit beta: JKF54_05605; dihydrolipoyl dehydrogenase: lpdA; pyruvate dehydrogenase E2 component (dihydrolipoyllysine-residue acetyltransferase): JKF54_03200.
- 3-Methyl-2-oxobutanoic acid => 2-Methylpropanoyl-CoA. 3-Methyl-2-oxobutanoic acid + CoA + NAD+ <=> 2-Methylpropanoyl-CoA + CO2 + NADH + H+ (R01210, EC 1.2.1.25). Catalysed by dihydrolipoyl dehydrogenase: lpdA.
- (S)-3-Methyl-2-oxopentanoic acid => (S)-2-Methylbutanoyl-CoA. (S)-3-Methyl-2-oxopentanoic acid + CoA + NAD+ <=> (S)-2-Methylbutanoyl-CoA + CO2 + NADH + H+ (R03171, EC 1.2.1.25). Catalysed by dihydrolipoyl dehydrogenase: lpdA.
- Oxaloacetate <=> L-Aspartate. L-Aspartate + 2-Oxoglutarate <=> Oxaloacetate + L-Glutamate (R00355, EC 2.6.1.1). Catalysed by aspartate aminotransferase: JKF54_03540.
- 4-Methyl-2-oxopentanoate => 3-Methylbutanoyl-CoA. 4-Methyl-2-oxopentanoate + CoA + NAD+ <=> 3-Methylbutanoyl-CoA + CO2 + NADH + H+ (R01651, EC 1.2.1.25). Catalysed by dihydrolipoyl dehydrogenase: lpdA.

## Modules complete in this genome
- Citrate cycle, first carbon oxidation, oxaloacetate => 2-oxoglutarate (M00010)
- Citrate cycle, second carbon oxidation, 2-oxoglutarate => oxaloacetate (M00011)
- Pyruvate oxidation, pyruvate => acetyl-CoA (M00307)

## Related pathways
- Citrate cycle (TCA cycle); Arginine biosynthesis; Alanine, aspartate and glutamate metabolism; Glycine, serine and threonine metabolism; Cysteine and methionine metabolism; Lysine biosynthesis; Lysine degradation; Pyruvate metabolism; Propanoate metabolism; Methane metabolism
